Flavonoid, isoflavonoid, and polyphenol metabolism in Pseudomonas aeruginosa 2192
Subsystem of AGORA2 Pseudomonas aeruginosa 2192, a genome-scale metabolic model of Pseudomonas aeruginosa 2192, version 2.01. It holds 28 reactions and 30 genes.
Reactions are grouped by the subsystem they have in other AGORA2 strains.

1. S-Adenosyl-L-methionine:zymosterol C-methyltransferase
   S-Adenosyl-L-methionine + zymosterol ⇌ S-Adenosyl-L-homocysteine + Fecosterol + H+  (cytoplasm)
   Genes: WP_003110588.1 or PA2G_RS21810

2. S-Adenosyl-L-methionine: Cycloartenol Methyltransferase
   S-Adenosyl-L-methionine + Cycloartenol ⇌ 24-Methylenecycloartanol + S-Adenosyl-L-homocysteine + H+  (cytoplasm)
   Genes: PA2G_RS21810 or WP_003110588.1

3. S-Adenosyl-L-methionine:cytochrome-c-L-lysine N6-methyltransferase
   Protein N6,N6-dimethyl-L-lysine + S-Adenosyl-L-methionine ⇌ Protein N6,N6,N6-trimethyl-L-lysine + S-Adenosyl-L-homocysteine  (cytoplasm)
   Genes: PA2G_RS13245

4. S-Adenosyl-L-methionine:calmodulin-L-lysine N6-methyltransferase
   S-Adenosyl-L-methionine + Calmodulin L-lysine ⇌ S-Adenosyl-L-homocysteine + Calmodulin N6-methyl-L-lysine + H+  (cytoplasm)
   Genes: PA2G_RS13245

5. S-adenosyl-L-methionine:16-methoxy-2,3-dihydro-3-hydroxytabersonine N-methyltransferase
   16-Methoxy-2,3-dihydro-3-hydroxytabersonine + S-Adenosyl-L-methionine ⇌ S-Adenosyl-L-homocysteine + Deacetoxyvindoline + H+  (cytoplasm)
   Genes: PA2G_RS26735 or WP_003087450.1 or WP_003095147.1 or PA2G_RS02905

6. S-Adenosyl-L-methionine:5,7,4-trihydroxyflavone 4-O-methyltransferase
   S-Adenosyl-L-methionine + Apigenin ⇌ Acacetin + S-Adenosyl-L-homocysteine + H+  (cytoplasm)
   Genes: PA2G_RS19945

7. 2,7-dihydroxy-4-methoxyisoflavanone hydro-lyase
   2,7-Dihydroxy-4-methoxyisoflavanone ⇌ Formononetin + H2O  (cytoplasm)
   Genes: WP_003103182.1

8. Deoxylimonate A-ring-lactonohydrolase
   Deoxylimonate + H2O ⇌ Deoxylimononic acid D-ring-lactone + H+  (cytoplasm)
   Genes: PA2G_RS13930 or PA2G_RS21630 or WP_004351443.1

9. hydroxycinnamoyl-CoA:anthocyanidin 3,5-diglucoside 5-O-glucoside-6-O-hydroxycinnamoyltransferase
   Caffeoyl-CoA + Pelargonidin 3,5-di-beta-D-glucoside ⇌ CoA + H+ + Pelargonidin 3-glucoside 5-caffeoylglucoside  (cytoplasm)
   Genes: PA2G_RS19975

10. hydroxycinnamoyl-CoA:anthocyanidin 3,5-diglucoside 5-O-glucoside-6-O-hydroxycinnamoyltransferase
   Caffeoyl-CoA + Delphinidin 3,5-diglucoside ⇌ CoA + Delphinidin 3-glucoside 5-caffoyl-glucoside + H+  (cytoplasm)
   Genes: PA2G_RS19975

11. hydroxycinnamoyl-CoA:anthocyanidin 3,5-diglucoside 5-O-glucoside-6-O-hydroxycinnamoyltransferase
   4-coumaroyl-CoA(4-) + Pelargonidin 3,5-di-beta-D-glucoside ⇌ Pelargonidin 3-O-beta-D-glucoside 5-O-(6-coumaroyl-beta-D-glucoside) + CoA  (cytoplasm)
   Genes: PA2G_RS19975

12. hydroxycinnamoyl-CoA:anthocyanidin 3,5-diglucoside 5-O-glucoside-6-O-hydroxycinnamoyltransferase
   4-coumaroyl-CoA(4-) + Delphinidin 3,5-diglucoside ⇌ Delphinidin 3-O-beta-D-glucoside 5-O-(6-coumaroyl-beta-D-glucoside) + CoA  (cytoplasm)
   Genes: PA2G_RS19975

13. hydroxycinnamoyl-CoA:anthocyanidin 3,5-diglucoside 5-O-glucoside-6-O-hydroxycinnamoyltransferase
   Caffeoyl-CoA + Cyanin ⇌ Cyanidin 3-glucoside 5-caffeoylglucoside + CoA + H+  (cytoplasm)
   Genes: PA2G_RS19975

14. hydroxycinnamoyl-CoA:anthocyanidin 3,5-diglucoside 5-O-glucoside-6-O-hydroxycinnamoyltransferase
   4-coumaroyl-CoA(4-) + Cyanin ⇌ Cyanidin 3-O-beta-D-glucoside 5-O-(6-coumaroyl-beta-D-glucoside) + CoA  (cytoplasm)
   Genes: PA2G_RS19975

15. 2-hydroxy-2,3-dihydrogenistein hydro-lyase (genistein-forming)
   2-Hydroxy-2,3-dihydrogenistein ⇌ Genistein + H2O  (cytoplasm)
   Genes: WP_003103182.1

16. Kievitone-hydrate hydro-lyase
   Kievitone hydrate ⇌ H2O + Kievitone  (cytoplasm)
   Genes: PA2G_RS02710

17. (R)-limonene,NADPH: oxygen oxidoreductase (6-hydroxylating)
   H+ + (+)-Limonene + NADPH + O2 → H2O + NADP+ + (4S,6R)-trans-Carveol  (cytoplasm)
   Genes: WP_031635600.1

18. Malonyl-CoA:cinnamoyl-CoA malonyltransferase (cyclizing)
   Cinnamoyl-CoA + 2 H+ + 3 Malonyl-CoA ⇌ 4 CO2 + 4 CoA + Pinosylvin  (cytoplasm)
   Genes: PA2G_RS27280

19. Malonyl-CoA:anthranilate N-malonyltransferase
   anthranilate + Malonyl-CoA ⇌ CoA + N-Malonylanthranilate  (cytoplasm)
   Genes: PA2G_RS16005 or WP_003092431.1

20. 4-Methylcatechol:oxygen 1,2-oxidoreductase(decyclizing)
   4-Methylcatechol + O2 ⇌ 3-Methyl-cis,cis-muconate + 2 H+  (cytoplasm)
   Genes: WP_003122649.1 or PA2G_RS08285

21. (R)-mandelate:NAD+ 2-oxidoreductase
   NAD+ + (R)-Mandelate ⇌ Benzoylformate + H+ + NADH  (cytoplasm)
   Genes: PA2G_RS13970 or PA2G_RS13010 or WP_003111187.1

22. Feruloyl-CoA:quinate O-(hydroxycinnamoyl)transferase
   Feruloyl-CoA + Quinate ⇌ CoA + H+ + O-Feruloylquinate  (cytoplasm)
   Genes: PA2G_RS31325

23. quercetin:oxygen 2,3-oxidoreductase (decyclizing)
   O2 + Quercetin ⇌ 2-Protocatechoylphloroglucinolcarboxylate + carbon monoxide  (cytoplasm)
   Genes: WP_003109175.1 or WP_003145400.1

24. (R)-(+)-Citronellal:NAD+ Oxidoreductase
   H2O + NAD+ + (R)-(+)-Citronellal ⇌ Citronellate + 2 H+ + NADH  (cytoplasm)
   Genes: WP_003111187.1 or PA2G_RS13970 or PA2G_RS13010

25. (S)-(-)-Citronellal:NAD+ Oxidoreductase
   H2O + NAD+ + (S)-3,7-Dimethyloct-6-enal ⇌ Citronellate + 2 H+ + NADH  (cytoplasm)
   Genes: WP_003111187.1 or PA2G_RS13010 or PA2G_RS13970

26. 2,7,4-trihydroxyisoflavanone hydro-lyase (daidzein-forming)
   2,7,4-Trihydroxyisoflavanone ⇌ Daidzein + H2O  (cytoplasm)
   Genes: WP_003103182.1

27. thiomorpholine-3-carboxylate:NADP+ 5,6-oxidoreductase
   NADP+ + Thiomorpholine 3-carboxylate ⇌ 3,4-Dehydrothiomorpholine-3-carboxylate + H+ + NADPH  (cytoplasm)
   Genes: PA2G_RS07475 or WP_003089470.1 or PA2G_RS14685 or WP_003082483.1

28. thiomorpholine-3-carboxylate:NAD+ 5,6-oxidoreductase
   NAD+ + Thiomorpholine 3-carboxylate ⇌ 3,4-Dehydrothiomorpholine-3-carboxylate + H+ + NADH  (cytoplasm)
   Genes: WP_003089470.1 or PA2G_RS07475 or WP_003082483.1 or PA2G_RS14685